combined_model_with_databases_subs (diCenzo-Lab/011_2023_Soybean_FBA): Reactions with no subsystem (part 8 of 8)
Organism: an organism or community that the file does not name
1392 reactions and 2152 genes.

1208. Shoot R TRYPTOPHAN--TRNA-LIGASE-RXN c
   Shoot_MNXM3 + Shoot_MNXM90755 + Shoot_MNXM94 => Shoot_MNXM11 + Shoot_MNXM14 + Shoot_MNXM167418  (cytosol)
   Genes: Shoot_GN7V-42404 or Shoot_GN7V-49182 or Shoot_GN7V-56499 or Shoot_GN7V-58448

1209. Shoot R TYROSINE--TRNA-LIGASE-RXN c
   Shoot_MNXM3 + Shoot_MNXM76 + Shoot_MNXM90668 => Shoot_MNXM11 + Shoot_MNXM14 + Shoot_MNXM16655  (cytosol)
   Genes: Shoot_GN7V-44563 or Shoot_GN7V-48437 or Shoot_GN7V-52011 or Shoot_GN7V-53270 or Shoot_GN7V-58980

1210. Shoot R VALINE--TRNA-LIGASE-RXN c
   Shoot_MNXM199 + Shoot_MNXM3 + Shoot_MNXM90885 => Shoot_MNXM11 + Shoot_MNXM14 + Shoot_MNXM167419  (cytosol)
   Genes: Shoot_GN7V-65895 or Shoot_GN7V-52063 or Shoot_GN7V-53764 or Shoot_GN7V-54596 or Shoot_GN7V-59146 or Shoot_GN7V-61830

1211. Shoot R PRO mc
   Shoot_MNXM114 [mitochondrion] + 0.25 Shoot_MNXM2 [cytosol] + 0.25 Shoot_MNXM3 [cytosol] => Shoot_MNXM114 [cytosol] + 0.25 Shoot_MNXM1 [cytosol] + 0.25 Shoot_MNXM7 [cytosol] + 0.25 Shoot_MNXM9 [cytosol]

1212. Shoot R GLUTARYL-COA-DEHYDROG-RXN m
   Shoot_MNXM33 + Shoot_MNXM382 => 2 Shoot_MNXM1 + Shoot_MNXM38 + Shoot_MNXM981  (mitochondrion)

1213. Root R INORGPYROPHOSPHAT-RXN x
   Root_MNXM11 + Root_MNXM2 => Root_MNXM1 + 2 Root_MNXM9  (compartment x)
   Genes: Root_GN7V-46444 or Root_GN7V-49466 or Root_GN7V-46090 or Root_GN7V-64113 or Root_GN7V-62885 or Root_GN7V-45335 or Root_GN7V-56475 or Root_GN7V-59272 or Root_GN7V-47792 or Root_GN7V-47565 or Root_GN7V-47076 or Root_GN7V-53102 or Root_GN7V-53619 or Root_GN7V-65081 or Root_GN7V-65632 or Root_GN7V-66359 or Root_GN7V-41666 or Root_GN7V-42119 or Root_GN7V-43763 or Root_GN7V-45923 or Root_GN7V-49114 or Root_GN7V-49735 or Root_GN7V-50412 or Root_GN7V-51924 or Root_GN7V-52041 or Root_GN7V-52653 or Root_GN7V-52861 or Root_GN7V-54500 or Root_GN7V-55259 or Root_GN7V-55782 or Root_GN7V-56148 or Root_GN7V-56190 or Root_GN7V-56434 or Root_GN7V-58080 or Root_GN7V-59401 or Root_GN7V-59535 or Root_GN7V-60217 or Root_GN7V-60448 or Root_GN7V-60665 or Root_GN7V-61407 or Root_GN7V-63272 or Root_GN7V-64459

1214. Root R RXN-3522 x
   2 Root_MNXM1844 + Root_MNXM1 + Root_MNXM6 => 2 Root_MNXM129 + Root_MNXM5  (compartment x)
   Genes: Root_GN7V-44811 or Root_GN7V-50498

1215. Root R PROTON xc
   Root_MNXM1 [compartment x] + 0.25 Root_MNXM2 [cytosol] + 0.25 Root_MNXM3 [cytosol] => 1.25 Root_MNXM1 [cytosol] + 0.25 Root_MNXM7 [cytosol] + 0.25 Root_MNXM9 [cytosol]

1216. Root R OAA xc
   0.25 Root_MNXM2 [cytosol] + 0.25 Root_MNXM3 [cytosol] + Root_MNXM46 [compartment x] => 0.25 Root_MNXM1 [cytosol] + Root_MNXM46 [cytosol] + 0.25 Root_MNXM7 [cytosol] + 0.25 Root_MNXM9 [cytosol]

1217. Root R PGLUCISOM-RXN c
   Root_MNXM508 <=> Root_MNXM89621  (cytosol)
   Genes: Root_GN7V-56508 or Root_GN7V-49500 or Root_GN7V-43227 or Root_GN7V-59974 or Root_GN7V-47550

1218. Root R THF mc
   0.25 Root_MNXM2 [cytosol] + 0.25 Root_MNXM3 [cytosol] + Root_MNXM79 [mitochondrion] => 0.25 Root_MNXM1 [cytosol] + Root_MNXM79 [cytosol] + 0.25 Root_MNXM7 [cytosol] + 0.25 Root_MNXM9 [cytosol]

1219. Root R METHYLENE-THF cm
   Root_MNXM183 [cytosol] + 0.25 Root_MNXM2 [cytosol] + 0.25 Root_MNXM3 [cytosol] => Root_MNXM183 [mitochondrion] + 0.25 Root_MNXM1 [cytosol] + 0.25 Root_MNXM7 [cytosol] + 0.25 Root_MNXM9 [cytosol]

1220. Root R METHYLENE-THF mc
   Root_MNXM183 [mitochondrion] + 0.25 Root_MNXM2 [cytosol] + 0.25 Root_MNXM3 [cytosol] => Root_MNXM183 [cytosol] + 0.25 Root_MNXM1 [cytosol] + 0.25 Root_MNXM7 [cytosol] + 0.25 Root_MNXM9 [cytosol]

1221. Root R METHYLENE-THF cp
   Root_MNXM183 [cytosol] + 0.25 Root_MNXM2 [cytosol] + 0.25 Root_MNXM3 [cytosol] => Root_MNXM183 [compartment p] + 0.25 Root_MNXM1 [cytosol] + 0.25 Root_MNXM7 [cytosol] + 0.25 Root_MNXM9 [cytosol]

1222. Root R RIB5PISOM-RXN p
   Root_MNXM722712 <=> Root_MNXM145  (compartment p)
   Genes: Root_GN7V-65029 or Root_GN7V-65221 or Root_GN7V-65586 or Root_GN7V-44832 or Root_GN7V-49691 or Root_GN7V-49897 or Root_GN7V-51962 or Root_GN7V-57111

1223. Root R 4.2.1.58-RXN p
   Root_MNXM91793 => Root_MNXM2 + Root_MNXM8467  (compartment p)
   Genes: Root_GN7V-50499 or Root_GN7V-53944 or Root_GN7V-64691 or Root_GN7V-66817 or Root_GN7V-67236

1224. Root R RXN-13408 c
   Root_MNXM8 + Root_MNXM98 => Root_MNXM10 + Root_MNXM1 + Root_MNXM46  (cytosol)
   Genes: Root_GN7V-43515 or Root_GN7V-64411

1225. Root R MAL cx
   0.25 Root_MNXM2 [cytosol] + 0.25 Root_MNXM3 [cytosol] + Root_MNXM98 [cytosol] => 0.25 Root_MNXM1 [cytosol] + 0.25 Root_MNXM7 [cytosol] + Root_MNXM98 [compartment x] + 0.25 Root_MNXM9 [cytosol]

1226. Root R MAL xc
   0.25 Root_MNXM2 [cytosol] + 0.25 Root_MNXM3 [cytosol] + Root_MNXM98 [compartment x] => 0.25 Root_MNXM1 [cytosol] + 0.25 Root_MNXM7 [cytosol] + Root_MNXM98 [cytosol] + 0.25 Root_MNXM9 [cytosol]

1227. Root R GLUTACONYL-COA CO-A mc
   Root_MNXM12 [cytosol] + Root_MNXM981 [mitochondrion] <=> Root_MNXM12 [mitochondrion] + Root_MNXM981 [cytosol]

1228. Root R GLUTACONYL-COA CO-A xc
   Root_MNXM12 [cytosol] + Root_MNXM981 [compartment x] <=> Root_MNXM12 [compartment x] + Root_MNXM981 [cytosol]

1229. Root R Mg tx
   0.25 Root_MNXM3 => 0.25 Root_MNXM1 + Root_MNXM653 + 0.25 Root_MNXM7 + 0.25 Root_MNXM9  (cytosol)

1230. Root R MG+2 cp
   0.25 Root_MNXM2 [cytosol] + 0.25 Root_MNXM3 [cytosol] + Root_MNXM653 [cytosol] => 0.25 Root_MNXM1 [cytosol] + 0.25 Root_MNXM7 [cytosol] + 0.25 Root_MNXM9 [cytosol] + Root_Mg+2 [compartment p]

1231. Root R MG+2 pc
   0.25 Root_MNXM2 [cytosol] + 0.25 Root_MNXM3 [cytosol] + Root_Mg+2 [compartment p] => 0.25 Root_MNXM1 [cytosol] + Root_MNXM653 [cytosol] + 0.25 Root_MNXM7 [cytosol] + 0.25 Root_MNXM9 [cytosol]

1232. Root R NH4 tx
   0.25 Root_MNXM3 => Root_MNXM15 + 0.25 Root_MNXM1 + 0.25 Root_MNXM7 + 0.25 Root_MNXM9  (cytosol) Closed in the default model.

1233. Root R PHENYLALANINE--TRNA-LIGASE-RXN c
   Root_MNXM3 + Root_MNXM90753 + Root_MNXM97 => Root_MNXM11 + Root_MNXM14 + Root_MNXM162944  (cytosol)
   Genes: Root_GN7V-44048 or Root_GN7V-49842 or Root_GN7V-52330 or Root_GN7V-53020 or Root_GN7V-53098 or Root_GN7V-53805 or Root_GN7V-60526 or Root_GN7V-61170 or Root_GN7V-63865

1234. Root R PRPPSYN-RXN c
   Root_MNXM3 + Root_MNXM722712 => Root_MNXM14 + Root_MNXM1 + Root_MNXM91  (cytosol)
   Genes: Root_GN7V-40519 or Root_GN7V-40545 or Root_GN7V-41199 or Root_GN7V-42011 or Root_GN7V-49448 or Root_GN7V-52088 or Root_GN7V-56598 or Root_GN7V-61153

1235. Root R Pi tx
   0.25 Root_MNXM3 => 0.25 Root_MNXM1 + 0.25 Root_MNXM7 + 1.25 Root_MNXM9  (cytosol)

1236. Root R SO4 tx
   0.25 Root_MNXM3 => 0.25 Root_MNXM1 + Root_MNXM58 + 0.25 Root_MNXM7 + 0.25 Root_MNXM9  (cytosol)

1237. Root R SO4 cp
   0.25 Root_MNXM2 [cytosol] + 0.25 Root_MNXM3 [cytosol] + Root_MNXM58 [cytosol] => 0.25 Root_MNXM1 [cytosol] + Root_MNXM58 [compartment p] + 0.25 Root_MNXM7 [cytosol] + 0.25 Root_MNXM9 [cytosol]

1238. Root R SO4 pc
   0.25 Root_MNXM2 [cytosol] + 0.25 Root_MNXM3 [cytosol] + Root_MNXM58 [compartment p] => 0.25 Root_MNXM1 [cytosol] + Root_MNXM58 [cytosol] + 0.25 Root_MNXM7 [cytosol] + 0.25 Root_MNXM9 [cytosol]

1239. Root R SO4 cx
   0.25 Root_MNXM2 [cytosol] + 0.25 Root_MNXM3 [cytosol] + Root_MNXM58 [cytosol] => 0.25 Root_MNXM1 [cytosol] + Root_MNXM58 [compartment x] + 0.25 Root_MNXM7 [cytosol] + 0.25 Root_MNXM9 [cytosol]

1240. Root R SO4 xc
   0.25 Root_MNXM2 [cytosol] + 0.25 Root_MNXM3 [cytosol] + Root_MNXM58 [compartment x] => 0.25 Root_MNXM1 [cytosol] + Root_MNXM58 [cytosol] + 0.25 Root_MNXM7 [cytosol] + 0.25 Root_MNXM9 [cytosol]

1241. Root R TRYPTOPHAN--TRNA-LIGASE-RXN c
   Root_MNXM3 + Root_MNXM90755 + Root_MNXM94 => Root_MNXM11 + Root_MNXM14 + Root_MNXM167418  (cytosol)
   Genes: Root_GN7V-42404 or Root_GN7V-49182 or Root_GN7V-56499 or Root_GN7V-58448

1242. Root R TYROSINE--TRNA-LIGASE-RXN c
   Root_MNXM3 + Root_MNXM76 + Root_MNXM90668 => Root_MNXM11 + Root_MNXM14 + Root_MNXM16655  (cytosol)
   Genes: Root_GN7V-44563 or Root_GN7V-48437 or Root_GN7V-52011 or Root_GN7V-53270 or Root_GN7V-58980

1243. Root R 2.4.1.67-RXN c
   Root_MNXM621 + Root_MNXM878 => Root_MNXM127 + Root_MNXM1503  (cytosol)
   Genes: Root_GN7V-51278

1244. Root R O2 mc
   Root_MNXM4 [mitochondrion] <=> Root_MNXM4 [cytosol]

1245. Root R O2 pc
   Root_MNXM4 [compartment p] <=> Root_MNXM4 [cytosol]

1246. Root R O2 xc
   Root_MNXM4 [compartment x] <=> Root_MNXM4 [cytosol]

1247. Root R THREO-DS-ISO-CITRATE xc
   Root_MNXM162 [compartment x] + 0.25 Root_MNXM2 [cytosol] + 0.25 Root_MNXM3 [cytosol] => Root_MNXM162 [cytosol] + 0.25 Root_MNXM1 [cytosol] + 0.25 Root_MNXM7 [cytosol] + 0.25 Root_MNXM9 [cytosol]

1248. Shoot R 1.1.1.255-RXN c
   Shoot_MNXM615 + Shoot_MNXM8 => Shoot_MNXM10 + Shoot_MNXM1 + Shoot_MNXM2097  (cytosol)

1249. Shoot R RXN-14500 c
   Shoot_MNXM2097 <=> Shoot_MNXM182  (cytosol)

1250. Shoot R Palmityl-CoA oxi x
   Shoot_MNXM12 + Shoot_MNXM2 + Shoot_MNXM33 + Shoot_MNXM88 + Shoot_MNXM8 => Shoot_MNXM10 + 3 Shoot_MNXM1 + Shoot_MNXM21 + Shoot_MNXM224 + Shoot_MNXM38  (compartment x)

1251. Shoot R Tetradecanoyl-CoA oxi x
   6 Shoot_MNXM12 + Shoot_MNXM224 + 6 Shoot_MNXM2 + 6 Shoot_MNXM33 + 6 Shoot_MNXM8 => 6 Shoot_MNXM10 + 18 Shoot_MNXM1 + 7 Shoot_MNXM21 + 6 Shoot_MNXM38  (compartment x)

1252. Shoot R Stearoyl-CoA oxi x
   Shoot_MNXM12 + Shoot_MNXM272 + Shoot_MNXM2 + Shoot_MNXM33 + Shoot_MNXM8 => Shoot_MNXM10 + 3 Shoot_MNXM1 + Shoot_MNXM21 + Shoot_MNXM38 + Shoot_MNXM88  (compartment x)

1253. Shoot R UTP cp
   Shoot_MNXM121 [cytosol] + 0.25 Shoot_MNXM2 [cytosol] + 0.25 Shoot_MNXM3 [cytosol] => Shoot_MNXM121 [compartment p] + 0.25 Shoot_MNXM1 [cytosol] + 0.25 Shoot_MNXM7 [cytosol] + 0.25 Shoot_MNXM9 [cytosol]

1254. Shoot R UTP pc
   Shoot_MNXM121 [compartment p] + 0.25 Shoot_MNXM2 [cytosol] + 0.25 Shoot_MNXM3 [cytosol] => Shoot_MNXM121 [cytosol] + 0.25 Shoot_MNXM1 [cytosol] + 0.25 Shoot_MNXM7 [cytosol] + 0.25 Shoot_MNXM9 [cytosol]

1255. Root R RXN-14500 c
   Root_MNXM2097 <=> Root_MNXM182  (cytosol)

1256. Root R RXN0-6491 c
   Root_MNXM176 + Root_MNXM252 => Root_MNXM202 + Root_MNXM235  (cytosol)
   Genes: Root_GN7V-51930 or Root_GN7V-62675

1257. Root R OROTATE cp
   Root_MNXM235 [cytosol] + 0.25 Root_MNXM2 [cytosol] + 0.25 Root_MNXM3 [cytosol] => 0.25 Root_MNXM1 [cytosol] + Root_MNXM235 [compartment p] + 0.25 Root_MNXM7 [cytosol] + 0.25 Root_MNXM9 [cytosol]

1258. Root R OROTATE pc
   Root_MNXM235 [compartment p] + 0.25 Root_MNXM2 [cytosol] + 0.25 Root_MNXM3 [cytosol] => 0.25 Root_MNXM1 [cytosol] + Root_MNXM235 [cytosol] + 0.25 Root_MNXM7 [cytosol] + 0.25 Root_MNXM9 [cytosol]

1259. Root R HOMOCYSMETB12-RXN p
   Root_MNXM123 + Root_MNXM318 => Root_MNXM61 + Root_MNXM79  (compartment p)

1260. Root R MET pc
   0.25 Root_MNXM2 [cytosol] + 0.25 Root_MNXM3 [cytosol] + Root_MNXM61 [compartment p] => 0.25 Root_MNXM1 [cytosol] + Root_MNXM61 [cytosol] + 0.25 Root_MNXM7 [cytosol] + 0.25 Root_MNXM9 [cytosol]

1261. Root R RXN-14301 c
   Root_MNXM61 => Root_MNXM1454 + Root_MNXM652  (cytosol)
   Genes: Root_GN7V-46373 or Root_GN7V-57871 or Root_GN7V-42135 or Root_GN7V-64903 or Root_GN7V-66305

1262. Root R RXN-15121 c
   Root_MNXM1454 => Root_MNXM145836  (cytosol)

1263. Root R MET cp
   0.25 Root_MNXM2 [cytosol] + 0.25 Root_MNXM3 [cytosol] + Root_MNXM61 [cytosol] => 0.25 Root_MNXM1 [cytosol] + Root_MNXM61 [compartment p] + 0.25 Root_MNXM7 [cytosol] + 0.25 Root_MNXM9 [cytosol]

1264. EXCT_rev_MNXM2[e]
   Bacteroid_MNXM2 [extracellular space] => Nodule_MNXM2 [cytosol]

1265. EXCT_rev_MNXM195[e]
   Bacteroid_MNXM195 [extracellular space] => Nodule_MNXM195 [cytosol]

1266. EXCT_for_MNXM195[e]
   Nodule_MNXM195 [cytosol] => Bacteroid_MNXM195 [extracellular space]

1267. Bacteroid_ACMCT
   Bacteroid_MNXM21 + Bacteroid_MNXM477 <=> Bacteroid_MNXM26 + Bacteroid_MNXM40  (cytosol)

1268. Bacteroid_ACCOACr
   Bacteroid_MNXM21 + Bacteroid_MNXM3 + Bacteroid_MNXM60 => Bacteroid_MNXM1 + Bacteroid_MNXM40 + Bacteroid_MNXM7 + Bacteroid_MNXM9  (cytosol)
   Genes: Bacteroid_blr0191 and Bacteroid_blr0747 and (Bacteroid_bll3638) and (Bacteroid_bll3639)

1269. EXCT_rev_MNXM13[e]
   Bacteroid_MNXM13 [extracellular space] => Nodule_MNXM13 [cytosol]

1270. Bacteroid_THPDH
   Bacteroid_MNXM759 + Bacteroid_MNXM8 => Bacteroid_MNXM10 + Bacteroid_aopob  (cytosol)
   Genes: Bacteroid_blr4374

1271. Bacteroid_FBAf
   Bacteroid_MNXM90006 <=> Bacteroid_MNXM74 + Bacteroid_MNXM77  (cytosol)
   Genes: Bacteroid_bll1521

1272. Bacteroid_TPI
   Bacteroid_MNXM74 <=> Bacteroid_MNXM77  (cytosol)
   Genes: Bacteroid_bll4807

1273. Shoot R 1TRANSKETO-RXN p
   Shoot_MNXM271 + Shoot_MNXM74 <=> Shoot_MNXM186 + Shoot_MNXM722712  (compartment p)
   Genes: Shoot_GN7V-52131 or Shoot_GN7V-41794 or Shoot_GN7V-57735 or Shoot_GN7V-49313 or Shoot_GN7V-54496

1274. Shoot R PRPPSYN-RXN p
   Shoot_MNXM3 + Shoot_MNXM722712 => Shoot_MNXM14 + Shoot_MNXM1 + Shoot_MNXM91  (compartment p)
   Genes: Shoot_GN7V-40519 or Shoot_GN7V-40545 or Shoot_GN7V-41199 or Shoot_GN7V-42011 or Shoot_GN7V-49448 or Shoot_GN7V-52088 or Shoot_GN7V-56598 or Shoot_GN7V-61153

1275. Shoot R CELLULOSE-SYNTHASE-UDP-FORMING-RXN c
   Shoot_UDP-GLUCOSE => Shoot_MNXM17 + Shoot_MNXM1 + Shoot_MNXM4897  (cytosol)
   Genes: Shoot_GN7V-65475 or Shoot_GN7V-41012 or Shoot_GN7V-41082 or Shoot_GN7V-42567 or Shoot_GN7V-42790 or Shoot_GN7V-44026 or Shoot_GN7V-44174 or Shoot_GN7V-44503 or Shoot_GN7V-44858 or Shoot_GN7V-44897 or Shoot_GN7V-45176 or Shoot_GN7V-45179 or Shoot_GN7V-45264 or Shoot_GN7V-45639 or Shoot_GN7V-45903 or Shoot_GN7V-46533 or Shoot_GN7V-46755 or Shoot_GN7V-46950 or Shoot_GN7V-47758 or Shoot_GN7V-47877 or Shoot_GN7V-48070 or Shoot_GN7V-48115 or Shoot_GN7V-48358 or Shoot_GN7V-48919 or Shoot_GN7V-49792 or Shoot_GN7V-50888 or Shoot_GN7V-51037 or Shoot_GN7V-51192 or Shoot_GN7V-53794 or Shoot_GN7V-53955 or Shoot_GN7V-53987 or Shoot_GN7V-54811 or Shoot_GN7V-55070 or Shoot_GN7V-55747 or Shoot_GN7V-56222 or Shoot_GN7V-56713 or Shoot_GN7V-57147 or Shoot_GN7V-57756 or Shoot_GN7V-57979 or Shoot_GN7V-58575 or Shoot_GN7V-58597 or Shoot_GN7V-59794 or Shoot_GN7V-60258 or Shoot_GN7V-60543 or Shoot_GN7V-60598 or Shoot_GN7V-61318 or Shoot_GN7V-62414 or Shoot_GN7V-62938 or Shoot_GN7V-62964 or Shoot_GN7V-63045 or Shoot_GN7V-63252 or Shoot_GN7V-63476 or Shoot_GN7V-63528

1276. Shoot R GLYCOGENSYN-RXN p
   Shoot_MNXM561 => Shoot_MNXM1 + Shoot_MNXM7 + Shoot_STARCH  (compartment p)
   Genes: Shoot_GN7V-66697 or Shoot_GN7V-66740 or Shoot_GN7V-41174 or Shoot_GN7V-45067 or Shoot_GN7V-46897 or Shoot_GN7V-47214 or Shoot_GN7V-50316 or Shoot_GN7V-50317 or Shoot_GN7V-53559 or Shoot_GN7V-54013 or Shoot_GN7V-54320 or Shoot_GN7V-57498 or Shoot_GN7V-59455 or Shoot_GN7V-60828 or Shoot_GN7V-64114

1277. Shoot R PGLUCISOM-RXN c
   Shoot_MNXM508 <=> Shoot_MNXM89621  (cytosol)
   Genes: Shoot_GN7V-56508 or Shoot_GN7V-49500 or Shoot_GN7V-43227 or Shoot_GN7V-59974 or Shoot_GN7V-47550

1278. Shoot R SUCROSE-PHOSPHATE-SYNTHASE-RXN c
   Shoot_MNXM722710 + Shoot_MNXM89621 => Shoot_MNXM1004 + Shoot_MNXM17 + Shoot_MNXM1  (cytosol)
   Genes: Shoot_GN7V-41025 or Shoot_GN7V-49679 or Shoot_GN7V-51859 or Shoot_GN7V-55512 or Shoot_GN7V-56420 or Shoot_GN7V-58914 or Shoot_GN7V-60332

1279. Shoot R PGLUCISOM-RXN p
   Shoot_MNXM508 <=> Shoot_MNXM89621  (compartment p)
   Genes: Shoot_GN7V-56508 or Shoot_GN7V-49500 or Shoot_GN7V-43227 or Shoot_GN7V-59974 or Shoot_GN7V-47550

1280. Shoot R RIB5PISOM-RXN c
   Shoot_MNXM722712 <=> Shoot_MNXM145  (cytosol)
   Genes: Shoot_GN7V-65029 or Shoot_GN7V-65221 or Shoot_GN7V-65586 or Shoot_GN7V-44832 or Shoot_GN7V-49691 or Shoot_GN7V-49897 or Shoot_GN7V-51962 or Shoot_GN7V-57111

1281. Shoot R RXN-15124 c
   Shoot_MNXM3414 => Shoot_MNXM9845  (cytosol)

1282. Shoot R RXN-9104 c
   Shoot_MNXM284 => Shoot_MNXM17 + Shoot_MNXM1 + Shoot_XYLAN  (cytosol)
   Genes: Shoot_GN7V-45341 or Shoot_GN7V-44736 or Shoot_GN7V-60189 or Shoot_GN7V-44189 or Shoot_GN7V-56954 or Shoot_GN7V-61783 or Shoot_GN7V-51438 or Shoot_GN7V-59602 or Shoot_GN7V-50637 or Shoot_GN7V-53323 or Shoot_GN7V-52832 or Shoot_GN7V-45176 or Shoot_GN7V-44174 or Shoot_GN7V-64639 or Shoot_GN7V-64750 or Shoot_GN7V-64851 or Shoot_GN7V-65515 or Shoot_GN7V-65524 or Shoot_GN7V-66314 or Shoot_GN7V-66429 or Shoot_GN7V-66550 or Shoot_GN7V-66721 or Shoot_GN7V-66723 or Shoot_GN7V-67063 or Shoot_GN7V-47195

1283. Shoot R RXN66-532 c
   Shoot_MNXM89588 <=> Shoot_MNXM160  (cytosol)
   Genes: Shoot_GN7V-46012 or Shoot_GN7V-56203 or Shoot_GN7V-55052 or Shoot_GN7V-42682 or Shoot_GN7V-54652 or Shoot_GN7V-42395 or Shoot_GN7V-59945 or Shoot_GN7V-50206 or Shoot_GN7V-55679

1284. Root R 1TRANSKETO-RXN p
   Root_MNXM271 + Root_MNXM74 <=> Root_MNXM186 + Root_MNXM722712  (compartment p)
   Genes: Root_GN7V-52131 or Root_GN7V-41794 or Root_GN7V-57735 or Root_GN7V-49313 or Root_GN7V-54496

1285. Root R PRPPSYN-RXN p
   Root_MNXM3 + Root_MNXM722712 => Root_MNXM14 + Root_MNXM1 + Root_MNXM91  (compartment p)
   Genes: Root_GN7V-40519 or Root_GN7V-40545 or Root_GN7V-41199 or Root_GN7V-42011 or Root_GN7V-49448 or Root_GN7V-52088 or Root_GN7V-56598 or Root_GN7V-61153

1286. Root R BHBDCLOS-RXN x
   Root_MNXM1058 + Root_MNXM8 => Root_MNXM10 + Root_MNXM133 + Root_MNXM1  (compartment x)
   Genes: Root_GN7V-51052 or Root_GN7V-60682 or Root_GN7V-53868

1287. Root R CELLULOSE-SYNTHASE-UDP-FORMING-RXN c
   Root_UDP-GLUCOSE => Root_MNXM17 + Root_MNXM1 + Root_MNXM4897  (cytosol)
   Genes: Root_GN7V-65475 or Root_GN7V-41012 or Root_GN7V-41082 or Root_GN7V-42567 or Root_GN7V-42790 or Root_GN7V-44026 or Root_GN7V-44174 or Root_GN7V-44503 or Root_GN7V-44858 or Root_GN7V-44897 or Root_GN7V-45176 or Root_GN7V-45179 or Root_GN7V-45264 or Root_GN7V-45639 or Root_GN7V-45903 or Root_GN7V-46533 or Root_GN7V-46755 or Root_GN7V-46950 or Root_GN7V-47758 or Root_GN7V-47877 or Root_GN7V-48070 or Root_GN7V-48115 or Root_GN7V-48358 or Root_GN7V-48919 or Root_GN7V-49792 or Root_GN7V-50888 or Root_GN7V-51037 or Root_GN7V-51192 or Root_GN7V-53794 or Root_GN7V-53955 or Root_GN7V-53987 or Root_GN7V-54811 or Root_GN7V-55070 or Root_GN7V-55747 or Root_GN7V-56222 or Root_GN7V-56713 or Root_GN7V-57147 or Root_GN7V-57756 or Root_GN7V-57979 or Root_GN7V-58575 or Root_GN7V-58597 or Root_GN7V-59794 or Root_GN7V-60258 or Root_GN7V-60543 or Root_GN7V-60598 or Root_GN7V-61318 or Root_GN7V-62414 or Root_GN7V-62938 or Root_GN7V-62964 or Root_GN7V-63045 or Root_GN7V-63252 or Root_GN7V-63476 or Root_GN7V-63528

1288. Root R PGLUCISOM-RXN p
   Root_MNXM508 <=> Root_MNXM89621  (compartment p)
   Genes: Root_GN7V-56508 or Root_GN7V-49500 or Root_GN7V-43227 or Root_GN7V-59974 or Root_GN7V-47550

1289. Root R RIB5PISOM-RXN c
   Root_MNXM722712 <=> Root_MNXM145  (cytosol)
   Genes: Root_GN7V-65029 or Root_GN7V-65221 or Root_GN7V-65586 or Root_GN7V-44832 or Root_GN7V-49691 or Root_GN7V-49897 or Root_GN7V-51962 or Root_GN7V-57111

1290. Root R RXN-15124 c
   Root_MNXM3414 => Root_MNXM9845  (cytosol)

1291. Root R RXN66-532 c
   Root_MNXM89588 <=> Root_MNXM160  (cytosol)
   Genes: Root_GN7V-46012 or Root_GN7V-56203 or Root_GN7V-55052 or Root_GN7V-42682 or Root_GN7V-54652 or Root_GN7V-42395 or Root_GN7V-59945 or Root_GN7V-50206 or Root_GN7V-55679

1292. Root R RXN-13720 c
   Root_MNXM160 => Root_MNXM89621  (cytosol)
   Genes: Root_GN7V-56508 or Root_GN7V-61950 or Root_GN7V-49500 or Root_GN7V-43227 or Root_GN7V-59974 or Root_GN7V-58754 or Root_GN7V-47550 or Root_GN7V-46849

1293. Nodule R 1TRANSKETO-RXN p
   Nodule_MNXM271 + Nodule_MNXM74 <=> Nodule_MNXM186 + Nodule_MNXM722712  (compartment p)
   Genes: Nodule_GN7V-52131

1294. Nodule R PRPPSYN-RXN p
   Nodule_MNXM3 + Nodule_MNXM722712 => Nodule_MNXM14 + Nodule_MNXM1 + Nodule_MNXM91  (compartment p)
   Genes: Nodule_GN7V-49448

1295. Nodule R RIB5PISOM-RXN p
   Nodule_MNXM722712 <=> Nodule_MNXM145  (compartment p)
   Genes: Nodule_GN7V-49897

1296. Nodule R GLYCOGENSYN-RXN p
   Nodule_MNXM561 => Nodule_MNXM1 + Nodule_MNXM7 + Nodule_STARCH  (compartment p)
   Genes: Nodule_GN7V-45067

1297. Nodule R INORGPYROPHOSPHAT-RXN x
   Nodule_MNXM11 + Nodule_MNXM2 => Nodule_MNXM1 + 2 Nodule_MNXM9  (compartment x)
   Genes: Nodule_GN7V-56475

1298. Nodule R O2 mc
   Nodule_MNXM4 [mitochondrion] <=> Nodule_MNXM4 [cytosol]

1299. Nodule R O2 xc
   Nodule_MNXM4 [compartment x] <=> Nodule_MNXM4 [cytosol]

1300. EXCT_for_MNXM4[e]
   Nodule_MNXM4 [cytosol] => Bacteroid_MNXM4 [extracellular space]

1301. Bacteroid_O2t
   Bacteroid_MNXM4 [extracellular space] <=> Bacteroid_MNXM4 [cytosol]

1302. Bacteroid_PPPGO
   Bacteroid_MNXM351 + 3 Bacteroid_MNXM4 => 3 Bacteroid_MNXM22 + Bacteroid_MNXM346  (cytosol)

1303. EXCT_rev_MNXM4[e]
   Bacteroid_MNXM4 [extracellular space] => Nodule_MNXM4 [cytosol]

1304. Nodule R PGLUCISOM-RXN p
   Nodule_MNXM508 <=> Nodule_MNXM89621  (compartment p)
   Genes: Nodule_GN7V-47550

1305. Nodule R RXN-14904 c
   Nodule_MNXM3224 <=> Nodule_MNXM3548  (cytosol)

1306. Nodule R RXN0-5305 c
   Nodule_MNXM3548 <=> Nodule_MNXM3224b  (cytosol)

1307. Nodule R RXN-15345 c
   Nodule_MNXM15900 <=> Nodule_MNXM38271  (cytosol)

1308. Nodule R RXN66-532 c
   Nodule_MNXM89588 <=> Nodule_MNXM160  (cytosol)
   Genes: Nodule_GN7V-55679

1309. Nodule R RXN-13720 c
   Nodule_MNXM160 => Nodule_MNXM89621  (cytosol)
   Genes: Nodule_GN7V-47550

1310. Bacteroid_FDXRDt
   Bacteroid_MNXM169 [extracellular space] <=> Bacteroid_MNXM169 [cytosol]

1311. Bacteroid_HC3E
   Bacteroid_MNXM446 <=> Bacteroid_MNXM162788  (cytosol)
   Genes: Bacteroid_blr1160

1312. Bacteroid_PHB_c
   Bacteroid_MNXM162788 <=> Bacteroid_MNXM12 + Bacteroid_phb  (cytosol)

1313. Shoot R MNXR152255
   Shoot_UDP-GLUCOSE <=> Shoot_MNXM89795  (cytosol)

1314. Shoot R CMPKI-RXN p
   Shoot_MNXM31 + Shoot_MNXM3 => Shoot_MNXM220 + Shoot_MNXM7  (compartment p)
   Genes: Shoot_GN7V-54701 or Shoot_GN7V-57850

1315. Shoot R UMPKI-RXN p
   Shoot_MNXM3 + Shoot_MNXM80 => Shoot_MNXM17 + Shoot_MNXM7  (compartment p)
   Genes: Shoot_GN7V-54701 or Shoot_GN7V-57850

1316. Root R CMPKI-RXN p
   Root_MNXM31 + Root_MNXM3 => Root_MNXM220 + Root_MNXM7  (compartment p)
   Genes: Root_GN7V-54701 or Root_GN7V-57850

1317. Root R RXNQT-4305 c
   Root_MNXM412 => Root_MNXM55 + Root_MNXM722719  (cytosol)

1318. Root R UMPKI-RXN p
   Root_MNXM3 + Root_MNXM80 => Root_MNXM17 + Root_MNXM7  (compartment p)
   Genes: Root_GN7V-54701 or Root_GN7V-57850

1319. Bacteroid_N2t
   Bacteroid_MNXM724 [extracellular space] <=> Bacteroid_MNXM724 [cytosol]

1320. EXCT_for_MNXM10881[e]
   Nodule_MNXM10881 [cytosol] => Bacteroid_MNXM10881 [extracellular space]

1321. EXCT_rev_MNXM10881[e]
   Bacteroid_MNXM10881 [extracellular space] => Nodule_MNXM10881 [cytosol]

1322. Nodule R Pi tx
   0.25 Nodule_MNXM3 => 0.25 Nodule_MNXM1 + 0.25 Nodule_MNXM7 + 1.25 Nodule_MNXM9  (cytosol)

1323. Nodule R SO4 tx
   0.25 Nodule_MNXM3 => 0.25 Nodule_MNXM1 + Nodule_MNXM58 + 0.25 Nodule_MNXM7 + 0.25 Nodule_MNXM9  (cytosol)

1324. EXCT_rev_MNXM724[e]
   Bacteroid_MNXM724 [extracellular space] => Nodule_MNXM724 [cytosol]

1325. EXCT_for_MNXM724[e]
   Nodule_MNXM724 [cytosol] => Bacteroid_MNXM724 [extracellular space]

1326. Shoot R PHE cp
   0.25 Shoot_MNXM2 [cytosol] + 0.25 Shoot_MNXM3 [cytosol] + Shoot_MNXM97 [cytosol] => 0.25 Shoot_MNXM1 [cytosol] + 0.25 Shoot_MNXM7 [cytosol] + Shoot_MNXM97 [compartment p] + 0.25 Shoot_MNXM9 [cytosol]

1327. Shoot R PHE pc
   0.25 Shoot_MNXM2 [cytosol] + 0.25 Shoot_MNXM3 [cytosol] + Shoot_MNXM97 [compartment p] => 0.25 Shoot_MNXM1 [cytosol] + 0.25 Shoot_MNXM7 [cytosol] + Shoot_MNXM97 [cytosol] + 0.25 Shoot_MNXM9 [cytosol]

1328. Shoot R SER cm
   0.25 Shoot_MNXM2 [cytosol] + 0.25 Shoot_MNXM3 [cytosol] + Shoot_MNXM53 [cytosol] => 0.25 Shoot_MNXM1 [cytosol] + Shoot_MNXM53 [mitochondrion] + 0.25 Shoot_MNXM7 [cytosol] + 0.25 Shoot_MNXM9 [cytosol]

1329. Shoot R SER mc
   0.25 Shoot_MNXM2 [cytosol] + 0.25 Shoot_MNXM3 [cytosol] + Shoot_MNXM53 [mitochondrion] => 0.25 Shoot_MNXM1 [cytosol] + Shoot_MNXM53 [cytosol] + 0.25 Shoot_MNXM7 [cytosol] + 0.25 Shoot_MNXM9 [cytosol]

1330. Shoot R SER cp
   0.25 Shoot_MNXM2 [cytosol] + 0.25 Shoot_MNXM3 [cytosol] + Shoot_MNXM53 [cytosol] => 0.25 Shoot_MNXM1 [cytosol] + Shoot_MNXM53 [compartment p] + 0.25 Shoot_MNXM7 [cytosol] + 0.25 Shoot_MNXM9 [cytosol]

1331. Shoot R SER pc
   0.25 Shoot_MNXM2 [cytosol] + 0.25 Shoot_MNXM3 [cytosol] + Shoot_MNXM53 [compartment p] => 0.25 Shoot_MNXM1 [cytosol] + Shoot_MNXM53 [cytosol] + 0.25 Shoot_MNXM7 [cytosol] + 0.25 Shoot_MNXM9 [cytosol]

1332. Shoot R SER cx
   0.25 Shoot_MNXM2 [cytosol] + 0.25 Shoot_MNXM3 [cytosol] + Shoot_MNXM53 [cytosol] => 0.25 Shoot_MNXM1 [cytosol] + Shoot_MNXM53 [compartment x] + 0.25 Shoot_MNXM7 [cytosol] + 0.25 Shoot_MNXM9 [cytosol]

1333. Shoot R SER xc
   0.25 Shoot_MNXM2 [cytosol] + 0.25 Shoot_MNXM3 [cytosol] + Shoot_MNXM53 [compartment x] => 0.25 Shoot_MNXM1 [cytosol] + Shoot_MNXM53 [cytosol] + 0.25 Shoot_MNXM7 [cytosol] + 0.25 Shoot_MNXM9 [cytosol]

1334. Shoot R SO4 cp
   0.25 Shoot_MNXM2 [cytosol] + 0.25 Shoot_MNXM3 [cytosol] + Shoot_MNXM58 [cytosol] => 0.25 Shoot_MNXM1 [cytosol] + Shoot_MNXM58 [compartment p] + 0.25 Shoot_MNXM7 [cytosol] + 0.25 Shoot_MNXM9 [cytosol]

1335. Shoot R SO4 pc
   0.25 Shoot_MNXM2 [cytosol] + 0.25 Shoot_MNXM3 [cytosol] + Shoot_MNXM58 [compartment p] => 0.25 Shoot_MNXM1 [cytosol] + Shoot_MNXM58 [cytosol] + 0.25 Shoot_MNXM7 [cytosol] + 0.25 Shoot_MNXM9 [cytosol]

1336. Shoot R THR cp
   Shoot_MNXM142 [cytosol] + 0.25 Shoot_MNXM2 [cytosol] + 0.25 Shoot_MNXM3 [cytosol] => Shoot_MNXM142 [compartment p] + 0.25 Shoot_MNXM1 [cytosol] + 0.25 Shoot_MNXM7 [cytosol] + 0.25 Shoot_MNXM9 [cytosol]

1337. Shoot R THR pc
   Shoot_MNXM142 [compartment p] + 0.25 Shoot_MNXM2 [cytosol] + 0.25 Shoot_MNXM3 [cytosol] => Shoot_MNXM142 [cytosol] + 0.25 Shoot_MNXM1 [cytosol] + 0.25 Shoot_MNXM7 [cytosol] + 0.25 Shoot_MNXM9 [cytosol]

1338. Shoot R TRP cp
   0.25 Shoot_MNXM2 [cytosol] + 0.25 Shoot_MNXM3 [cytosol] + Shoot_MNXM94 [cytosol] => 0.25 Shoot_MNXM1 [cytosol] + 0.25 Shoot_MNXM7 [cytosol] + Shoot_MNXM94 [compartment p] + 0.25 Shoot_MNXM9 [cytosol]

1339. Shoot R TRP pc
   0.25 Shoot_MNXM2 [cytosol] + 0.25 Shoot_MNXM3 [cytosol] + Shoot_MNXM94 [compartment p] => 0.25 Shoot_MNXM1 [cytosol] + 0.25 Shoot_MNXM7 [cytosol] + Shoot_MNXM94 [cytosol] + 0.25 Shoot_MNXM9 [cytosol]

1340. Shoot R TYR cp
   0.25 Shoot_MNXM2 [cytosol] + 0.25 Shoot_MNXM3 [cytosol] + Shoot_MNXM76 [cytosol] => 0.25 Shoot_MNXM1 [cytosol] + Shoot_MNXM76 [compartment p] + 0.25 Shoot_MNXM7 [cytosol] + 0.25 Shoot_MNXM9 [cytosol]

1341. Shoot R TYR pc
   0.25 Shoot_MNXM2 [cytosol] + 0.25 Shoot_MNXM3 [cytosol] + Shoot_MNXM76 [compartment p] => 0.25 Shoot_MNXM1 [cytosol] + Shoot_MNXM76 [cytosol] + 0.25 Shoot_MNXM7 [cytosol] + 0.25 Shoot_MNXM9 [cytosol]

1342. Shoot R URATE cx
   0.25 Shoot_MNXM2 [cytosol] + 0.25 Shoot_MNXM3 [cytosol] + Shoot_MNXM441 [cytosol] => 0.25 Shoot_MNXM1 [cytosol] + Shoot_MNXM441 [compartment x] + 0.25 Shoot_MNXM7 [cytosol] + 0.25 Shoot_MNXM9 [cytosol]

1343. Shoot R URATE xc
   0.25 Shoot_MNXM2 [cytosol] + 0.25 Shoot_MNXM3 [cytosol] + Shoot_MNXM441 [compartment x] => 0.25 Shoot_MNXM1 [cytosol] + Shoot_MNXM441 [cytosol] + 0.25 Shoot_MNXM7 [cytosol] + 0.25 Shoot_MNXM9 [cytosol]

1344. Shoot R UREA cm
   Shoot_MNXM117 [cytosol] + 0.25 Shoot_MNXM2 [cytosol] + 0.25 Shoot_MNXM3 [cytosol] => Shoot_MNXM117 [mitochondrion] + 0.25 Shoot_MNXM1 [cytosol] + 0.25 Shoot_MNXM7 [cytosol] + 0.25 Shoot_MNXM9 [cytosol]

1345. Shoot R UREA mc
   Shoot_MNXM117 [mitochondrion] + 0.25 Shoot_MNXM2 [cytosol] + 0.25 Shoot_MNXM3 [cytosol] => Shoot_MNXM117 [cytosol] + 0.25 Shoot_MNXM1 [cytosol] + 0.25 Shoot_MNXM7 [cytosol] + 0.25 Shoot_MNXM9 [cytosol]

1346. Shoot R VAL cp
   Shoot_MNXM199 [cytosol] + 0.25 Shoot_MNXM2 [cytosol] + 0.25 Shoot_MNXM3 [cytosol] => Shoot_MNXM199 [compartment p] + 0.25 Shoot_MNXM1 [cytosol] + 0.25 Shoot_MNXM7 [cytosol] + 0.25 Shoot_MNXM9 [cytosol]

1347. Shoot R VAL pc
   Shoot_MNXM199 [compartment p] + 0.25 Shoot_MNXM2 [cytosol] + 0.25 Shoot_MNXM3 [cytosol] => Shoot_MNXM199 [cytosol] + 0.25 Shoot_MNXM1 [cytosol] + 0.25 Shoot_MNXM7 [cytosol] + 0.25 Shoot_MNXM9 [cytosol]

1348. Nodule R MNXM1026 xt
   0.25 Nodule_MNXM3 => Nodule_MNXM1026 + 0.25 Nodule_MNXM1 + 0.25 Nodule_MNXM7 + 0.25 Nodule_MNXM9  (cytosol)

1349. Nodule R MNXM111 xt
   0.25 Nodule_MNXM3 => Nodule_MNXM111 + 0.25 Nodule_MNXM1 + 0.25 Nodule_MNXM7 + 0.25 Nodule_MNXM9  (cytosol)

1350. Root R DI-H-OROTATE cp
   Root_MNXM252 [cytosol] + 0.25 Root_MNXM2 [cytosol] + 0.25 Root_MNXM3 [cytosol] => 0.25 Root_MNXM1 [cytosol] + Root_MNXM252 [compartment p] + 0.25 Root_MNXM7 [cytosol] + 0.25 Root_MNXM9 [cytosol]

1351. Root R DI-H-OROTATE pc
   Root_MNXM252 [compartment p] + 0.25 Root_MNXM2 [cytosol] + 0.25 Root_MNXM3 [cytosol] => 0.25 Root_MNXM1 [cytosol] + Root_MNXM252 [cytosol] + 0.25 Root_MNXM7 [cytosol] + 0.25 Root_MNXM9 [cytosol]

1352. Root R FORMATE cp
   0.25 Root_MNXM2 [cytosol] + Root_MNXM39 [cytosol] + 0.25 Root_MNXM3 [cytosol] => 0.25 Root_MNXM1 [cytosol] + Root_MNXM39 [compartment p] + 0.25 Root_MNXM7 [cytosol] + 0.25 Root_MNXM9 [cytosol]

1353. Root R FORMATE pc
   0.25 Root_MNXM2 [cytosol] + Root_MNXM39 [compartment p] + 0.25 Root_MNXM3 [cytosol] => 0.25 Root_MNXM1 [cytosol] + Root_MNXM39 [cytosol] + 0.25 Root_MNXM7 [cytosol] + 0.25 Root_MNXM9 [cytosol]

1354. Root R FUM cp
   0.25 Root_MNXM2 [cytosol] + 0.25 Root_MNXM3 [cytosol] + Root_MNXM93 [cytosol] => 0.25 Root_MNXM1 [cytosol] + 0.25 Root_MNXM7 [cytosol] + Root_MNXM93 [compartment p] + 0.25 Root_MNXM9 [cytosol]

1355. Root R FUM pc
   0.25 Root_MNXM2 [cytosol] + 0.25 Root_MNXM3 [cytosol] + Root_MNXM93 [compartment p] => 0.25 Root_MNXM1 [cytosol] + 0.25 Root_MNXM7 [cytosol] + Root_MNXM93 [cytosol] + 0.25 Root_MNXM9 [cytosol]

1356. Root R GLYOX cp
   0.25 Root_MNXM2 [cytosol] + 0.25 Root_MNXM3 [cytosol] + Root_MNXM69 [cytosol] => 0.25 Root_MNXM1 [cytosol] + Root_MNXM69 [compartment p] + 0.25 Root_MNXM7 [cytosol] + 0.25 Root_MNXM9 [cytosol]

1357. Root R GLYOX pc
   0.25 Root_MNXM2 [cytosol] + 0.25 Root_MNXM3 [cytosol] + Root_MNXM69 [compartment p] => 0.25 Root_MNXM1 [cytosol] + Root_MNXM69 [cytosol] + 0.25 Root_MNXM7 [cytosol] + 0.25 Root_MNXM9 [cytosol]

1358. Root R GLYOX cx
   0.25 Root_MNXM2 [cytosol] + 0.25 Root_MNXM3 [cytosol] + Root_MNXM69 [cytosol] => 0.25 Root_MNXM1 [cytosol] + Root_MNXM69 [compartment x] + 0.25 Root_MNXM7 [cytosol] + 0.25 Root_MNXM9 [cytosol]

1359. Root R GLYOX xc
   0.25 Root_MNXM2 [cytosol] + 0.25 Root_MNXM3 [cytosol] + Root_MNXM69 [compartment x] => 0.25 Root_MNXM1 [cytosol] + Root_MNXM69 [cytosol] + 0.25 Root_MNXM7 [cytosol] + 0.25 Root_MNXM9 [cytosol]

1360. Root R Glycolate cp
   Root_MNXM222 [cytosol] + 0.25 Root_MNXM2 [cytosol] + 0.25 Root_MNXM3 [cytosol] => 0.25 Root_MNXM1 [cytosol] + Root_MNXM222 [compartment p] + 0.25 Root_MNXM7 [cytosol] + 0.25 Root_MNXM9 [cytosol]

1361. Root R Glycolate pc
   Root_MNXM222 [compartment p] + 0.25 Root_MNXM2 [cytosol] + 0.25 Root_MNXM3 [cytosol] => 0.25 Root_MNXM1 [cytosol] + Root_MNXM222 [cytosol] + 0.25 Root_MNXM7 [cytosol] + 0.25 Root_MNXM9 [cytosol]

1362. Root R Glycolate cx
   Root_MNXM222 [cytosol] + 0.25 Root_MNXM2 [cytosol] + 0.25 Root_MNXM3 [cytosol] => 0.25 Root_MNXM1 [cytosol] + Root_MNXM222 [compartment x] + 0.25 Root_MNXM7 [cytosol] + 0.25 Root_MNXM9 [cytosol]

1363. Root R Glycolate xc
   Root_MNXM222 [compartment x] + 0.25 Root_MNXM2 [cytosol] + 0.25 Root_MNXM3 [cytosol] => 0.25 Root_MNXM1 [cytosol] + Root_MNXM222 [cytosol] + 0.25 Root_MNXM7 [cytosol] + 0.25 Root_MNXM9 [cytosol]

1364. Root R HOMO-CYS cp
   Root_MNXM123 [cytosol] + 0.25 Root_MNXM2 [cytosol] + 0.25 Root_MNXM3 [cytosol] => Root_MNXM123 [compartment p] + 0.25 Root_MNXM1 [cytosol] + 0.25 Root_MNXM7 [cytosol] + 0.25 Root_MNXM9 [cytosol]

1365. Root R HOMO-CYS pc
   Root_MNXM123 [compartment p] + 0.25 Root_MNXM2 [cytosol] + 0.25 Root_MNXM3 [cytosol] => Root_MNXM123 [cytosol] + 0.25 Root_MNXM1 [cytosol] + 0.25 Root_MNXM7 [cytosol] + 0.25 Root_MNXM9 [cytosol]

1366. Root R HS cm
   0.25 Root_MNXM2 [cytosol] + 0.25 Root_MNXM3 [cytosol] + Root_MNXM89582 [cytosol] => 0.25 Root_MNXM1 [cytosol] + 0.25 Root_MNXM7 [cytosol] + Root_MNXM89582 [mitochondrion] + 0.25 Root_MNXM9 [cytosol]

1367. Root R HS mc
   0.25 Root_MNXM2 [cytosol] + 0.25 Root_MNXM3 [cytosol] + Root_MNXM89582 [mitochondrion] => 0.25 Root_MNXM1 [cytosol] + 0.25 Root_MNXM7 [cytosol] + Root_MNXM89582 [cytosol] + 0.25 Root_MNXM9 [cytosol]

1368. Root R HS cp
   0.25 Root_MNXM2 [cytosol] + 0.25 Root_MNXM3 [cytosol] + Root_MNXM89582 [cytosol] => 0.25 Root_MNXM1 [cytosol] + 0.25 Root_MNXM7 [cytosol] + Root_MNXM89582 [compartment p] + 0.25 Root_MNXM9 [cytosol]

1369. Root R HS pc
   0.25 Root_MNXM2 [cytosol] + 0.25 Root_MNXM3 [cytosol] + Root_MNXM89582 [compartment p] => 0.25 Root_MNXM1 [cytosol] + 0.25 Root_MNXM7 [cytosol] + Root_MNXM89582 [cytosol] + 0.25 Root_MNXM9 [cytosol]

1370. Root R L-GAMMA-GLUTAMYLCYSTEINE cp
   0.25 Root_MNXM2 [cytosol] + 0.25 Root_MNXM3 [cytosol] + Root_MNXM412 [cytosol] => 0.25 Root_MNXM1 [cytosol] + Root_MNXM412 [compartment p] + 0.25 Root_MNXM7 [cytosol] + 0.25 Root_MNXM9 [cytosol]

1371. Root R L-GAMMA-GLUTAMYLCYSTEINE pc
   0.25 Root_MNXM2 [cytosol] + 0.25 Root_MNXM3 [cytosol] + Root_MNXM412 [compartment p] => 0.25 Root_MNXM1 [cytosol] + Root_MNXM412 [cytosol] + 0.25 Root_MNXM7 [cytosol] + 0.25 Root_MNXM9 [cytosol]

1372. Root R Oleate cp
   0.25 Root_MNXM2 [cytosol] + Root_MNXM306 [cytosol] + 0.25 Root_MNXM3 [cytosol] => 0.25 Root_MNXM1 [cytosol] + Root_MNXM306 [compartment p] + 0.25 Root_MNXM7 [cytosol] + 0.25 Root_MNXM9 [cytosol]

1373. Root R Oleate pc
   0.25 Root_MNXM2 [cytosol] + Root_MNXM306 [compartment p] + 0.25 Root_MNXM3 [cytosol] => 0.25 Root_MNXM1 [cytosol] + Root_MNXM306 [cytosol] + 0.25 Root_MNXM7 [cytosol] + 0.25 Root_MNXM9 [cytosol]

1374. Root R P-AMINO-BENZOATE cm
   0.25 Root_MNXM2 [cytosol] + 0.25 Root_MNXM3 [cytosol] + Root_MNXM421 [cytosol] => 0.25 Root_MNXM1 [cytosol] + Root_MNXM421 [mitochondrion] + 0.25 Root_MNXM7 [cytosol] + 0.25 Root_MNXM9 [cytosol]

1375. Root R P-AMINO-BENZOATE mc
   0.25 Root_MNXM2 [cytosol] + 0.25 Root_MNXM3 [cytosol] + Root_MNXM421 [mitochondrion] => 0.25 Root_MNXM1 [cytosol] + Root_MNXM421 [cytosol] + 0.25 Root_MNXM7 [cytosol] + 0.25 Root_MNXM9 [cytosol]

1376. Root R P-AMINO-BENZOATE cp
   0.25 Root_MNXM2 [cytosol] + 0.25 Root_MNXM3 [cytosol] + Root_MNXM421 [cytosol] => 0.25 Root_MNXM1 [cytosol] + Root_MNXM421 [compartment p] + 0.25 Root_MNXM7 [cytosol] + 0.25 Root_MNXM9 [cytosol]

1377. Root R P-AMINO-BENZOATE pc
   0.25 Root_MNXM2 [cytosol] + 0.25 Root_MNXM3 [cytosol] + Root_MNXM421 [compartment p] => 0.25 Root_MNXM1 [cytosol] + Root_MNXM421 [cytosol] + 0.25 Root_MNXM7 [cytosol] + 0.25 Root_MNXM9 [cytosol]

1378. Root R PHE cp
   0.25 Root_MNXM2 [cytosol] + 0.25 Root_MNXM3 [cytosol] + Root_MNXM97 [cytosol] => 0.25 Root_MNXM1 [cytosol] + 0.25 Root_MNXM7 [cytosol] + Root_MNXM97 [compartment p] + 0.25 Root_MNXM9 [cytosol]

1379. Root R PHE pc
   0.25 Root_MNXM2 [cytosol] + 0.25 Root_MNXM3 [cytosol] + Root_MNXM97 [compartment p] => 0.25 Root_MNXM1 [cytosol] + 0.25 Root_MNXM7 [cytosol] + Root_MNXM97 [cytosol] + 0.25 Root_MNXM9 [cytosol]

1380. Root R TRP cp
   0.25 Root_MNXM2 [cytosol] + 0.25 Root_MNXM3 [cytosol] + Root_MNXM94 [cytosol] => 0.25 Root_MNXM1 [cytosol] + 0.25 Root_MNXM7 [cytosol] + Root_MNXM94 [compartment p] + 0.25 Root_MNXM9 [cytosol]

1381. Root R TRP pc
   0.25 Root_MNXM2 [cytosol] + 0.25 Root_MNXM3 [cytosol] + Root_MNXM94 [compartment p] => 0.25 Root_MNXM1 [cytosol] + 0.25 Root_MNXM7 [cytosol] + Root_MNXM94 [cytosol] + 0.25 Root_MNXM9 [cytosol]

1382. Root R TYR cp
   0.25 Root_MNXM2 [cytosol] + 0.25 Root_MNXM3 [cytosol] + Root_MNXM76 [cytosol] => 0.25 Root_MNXM1 [cytosol] + Root_MNXM76 [compartment p] + 0.25 Root_MNXM7 [cytosol] + 0.25 Root_MNXM9 [cytosol]

1383. Root R TYR pc
   0.25 Root_MNXM2 [cytosol] + 0.25 Root_MNXM3 [cytosol] + Root_MNXM76 [compartment p] => 0.25 Root_MNXM1 [cytosol] + Root_MNXM76 [cytosol] + 0.25 Root_MNXM7 [cytosol] + 0.25 Root_MNXM9 [cytosol]

1384. Root R URATE cx
   0.25 Root_MNXM2 [cytosol] + 0.25 Root_MNXM3 [cytosol] + Root_MNXM441 [cytosol] => 0.25 Root_MNXM1 [cytosol] + Root_MNXM441 [compartment x] + 0.25 Root_MNXM7 [cytosol] + 0.25 Root_MNXM9 [cytosol]

1385. Root R URATE xc
   0.25 Root_MNXM2 [cytosol] + 0.25 Root_MNXM3 [cytosol] + Root_MNXM441 [compartment x] => 0.25 Root_MNXM1 [cytosol] + Root_MNXM441 [cytosol] + 0.25 Root_MNXM7 [cytosol] + 0.25 Root_MNXM9 [cytosol]

1386. Root R UTP cp
   Root_MNXM121 [cytosol] + 0.25 Root_MNXM2 [cytosol] + 0.25 Root_MNXM3 [cytosol] => Root_MNXM121 [compartment p] + 0.25 Root_MNXM1 [cytosol] + 0.25 Root_MNXM7 [cytosol] + 0.25 Root_MNXM9 [cytosol]

1387. Root R UTP pc
   Root_MNXM121 [compartment p] + 0.25 Root_MNXM2 [cytosol] + 0.25 Root_MNXM3 [cytosol] => Root_MNXM121 [cytosol] + 0.25 Root_MNXM1 [cytosol] + 0.25 Root_MNXM7 [cytosol] + 0.25 Root_MNXM9 [cytosol]

1388. Root R PROTON tx
   0.25 Root_MNXM3 => 1.25 Root_MNXM1 + 0.25 Root_MNXM7 + 0.25 Root_MNXM9  (cytosol)

1389. Shoot R ATP cp
   0.25 Shoot_MNXM2 [cytosol] + 1.25 Shoot_MNXM3 [cytosol] => 0.25 Shoot_MNXM1 [cytosol] + Shoot_MNXM3 [compartment p] + 0.25 Shoot_MNXM7 [cytosol] + 0.25 Shoot_MNXM9 [cytosol]

1390. Shoot R ATP pc
   0.25 Shoot_MNXM2 [cytosol] + Shoot_MNXM3 [compartment p] => 0.25 Shoot_MNXM1 [cytosol] + 0.75 Shoot_MNXM3 [cytosol] + 0.25 Shoot_MNXM7 [cytosol] + 0.25 Shoot_MNXM9 [cytosol]

1391. Root R ATP cp
   0.25 Root_MNXM2 [cytosol] + 1.25 Root_MNXM3 [cytosol] => 0.25 Root_MNXM1 [cytosol] + Root_MNXM3 [compartment p] + 0.25 Root_MNXM7 [cytosol] + 0.25 Root_MNXM9 [cytosol]

1392. Root R ATP pc
   0.25 Root_MNXM2 [cytosol] + Root_MNXM3 [compartment p] => 0.25 Root_MNXM1 [cytosol] + 0.75 Root_MNXM3 [cytosol] + 0.25 Root_MNXM7 [cytosol] + 0.25 Root_MNXM9 [cytosol]